Pathway: Glycerophospholipid metabolism - Alteromonas sp. I4
KEGG pathway alto00564
Organism: Alteromonas sp. I4 (Prokaryotes > Bacteria > other Gammaproteobacteria > Alteromonas)
Derived from the reference map by orthology, which does not show that the pathway is active here.
Only part of this genome's gene assignments is listed here.
Class: Metabolism > Lipid metabolism

[Phosphatidylethanolamine (PE) biosynthesis, PA => PS => PE (module M00093, complete in this genome)]
(1) Phosphatidate => CDP-diacylglycerol. CTP + Phosphatidate <=> Diphosphate + CDP-diacylglycerol (R01799, EC 2.7.7.41). Catalysed by phosphatidate cytidylyltransferase: cdsA (AltI4_30780).
(2) CDP-diacylglycerol => Phosphatidylserine. CDP-diacylglycerol + L-Serine <=> CMP + Phosphatidylserine (R01800, EC 2.7.8.8). Catalysed by CDP-diacylglycerol---serine O-phosphatidyltransferase: pssA (AltI4_13270).
(3) Phosphatidylserine => Phosphatidylethanolamine. Phosphatidylserine <=> Phosphatidylethanolamine + CO2 (R02055, EC 4.1.1.65). Catalysed by phosphatidylserine decarboxylase: psd (AltI4_03940).

[Further reactions]
* 1,2-Diacyl-sn-glycerol => Phosphatidate. ATP + 1,2-Diacyl-sn-glycerol <=> ADP + Phosphatidate (R02240, EC 2.7.1.107). Catalysed by diacylglycerol kinase (ATP): dgkA (AltI4_22050).
* sn-Glycerol 3-phosphate <=> Glycerone phosphate. sn-Glycerol 3-phosphate + NAD+ <=> Glycerone phosphate + NADH + H+ (R00842, EC 1.1.1.94). Catalysed by glycerol-3-phosphate dehydrogenase (NAD(P)+): gpsA (AltI4_03820).
* sn-Glycerol 3-phosphate <=> Glycerone phosphate. sn-Glycerol 3-phosphate + NADP+ <=> Glycerone phosphate + NADPH + H+ (R00844, EC 1.1.1.94). Catalysed by glycerol-3-phosphate dehydrogenase (NAD(P)+): gpsA.
* sn-Glycerol 3-phosphate <=> Glycerone phosphate. sn-Glycerol 3-phosphate + FAD <=> Glycerone phosphate + FADH2 (R00848, EC 1.1.5.3). Catalysed by glycerol-3-phosphate dehydrogenase: glpD (AltI4_38220).
* sn-Glycerol 3-phosphate => 1-Acyl-sn-glycerol 3-phosphate. sn-Glycerol 3-phosphate + Acyl-CoA <=> 1-Acyl-sn-glycerol 3-phosphate + CoA (R00851, EC 2.3.1.15). Catalysed by glycerol-3-phosphate O-acyltransferase: plsB (AltI4_43500).
* sn-Glycerol 3-phosphate => 1-Acyl-sn-glycerol 3-phosphate. Acyl phosphate + sn-Glycerol 3-phosphate <=> 1-Acyl-sn-glycerol 3-phosphate + Orthophosphate (R12241, EC 2.3.1.275). Catalysed by acyl phosphate:glycerol-3-phosphate acyltransferase: plsY (AltI4_35230).

[Other genes on the map]
* lypA (AltI4_03800): lysophospholipase [K01048; EC 3.1.1.5]

[Modules complete in this genome]
* Phosphatidylethanolamine (PE) biosynthesis, PA => PS => PE (M00093)
